One subsystem of 1285191.0 (lanl/friendlyNets), a genome-scale metabolic model of Desulfolucanica intricata: 3 reactions and 4 genes.
The model file names no subsystems; reactions are grouped by the subsystem or pathway that their identifiers have in BiGG, VMH, KEGG or MetaCyc, so a group may be only a fragment of its pathway.

1. (S)-3-Hydroxybutanoyl-CoA:NADP+ oxidoreductase, EC 1.1.1.157
   NADP + (S)-3-Hydroxybutyryl-CoA <-> NADPH + Acetoacetyl-CoA + H+  (cytosol)
   Genes: WP_082788964.1

2. Succinyl-CoA:3-oxoadipate CoA-transferase, EC 2.8.3.6
   Succinyl-CoA + 3-Oxoadipate + 5 H+ <-> Succinate + 3-Oxoadipyl-CoA  (cytosol)
   Genes: WP_066635498.1 or WP_066635500.1

3. 4-Carboxymuconolactone carboxy-lyase, EC 4.1.1.44
   4-Carboxymuconolactone + H+ -> 3-oxoadipate-enol-lactone + CO2  (cytosol)
   Genes: WP_114638004.1

Genes: WP_082788964.1, WP_066635498.1, WP_066635500.1, WP_114638004.1

Subsystem: Benzoate degradation